RNA polymerase - Cellulomonas sp. NTE-D12
KEGG pathway celn03020
Organism: Cellulomonas sp. NTE-D12 (Prokaryotes > Bacteria > Actinomycetota > Cellulomonas)
The steps and any description are KEGG's general ones. This genome's genes are matched to them by orthology.
Only part of this genome's gene assignments is listed here.
Class: Genetic Information Processing > Transcription

Genes:
  rpoA (CELD12_27020): DNA-directed RNA polymerase subunit alpha [K03040; EC 2.7.7.6]
  rpoB (CELD12_27360): DNA-directed RNA polymerase subunit beta [K03043; EC 2.7.7.6]
  rpoC (CELD12_27350): DNA-directed RNA polymerase subunit beta' [K03046; EC 2.7.7.6]
  rpoZ (CELD12_18460): DNA-directed RNA polymerase subunit omega [K03060; EC 2.7.7.6]
